KBase model GCF_001941945.1: Phenylalanine metabolism
Organism: Roseomonas gilardii
8 reactions and 9 genes.
The model file names no subsystems; reactions are grouped by the subsystem or pathway that their identifiers have in BiGG, VMH, KEGG or MetaCyc, so a group may be only a fragment of its pathway.

reaction | equation | compartment | EC | gene rule | PMID
3-(2-hydroxyphenyl)propanoate,NADH2:oxygen oxidoreductase(3-hydroxylating) | NADH + O2 + H+ + Melilotate → H2O + NAD + 2,3-Dihydroxyphenylpropanoate | cytosol | 1.14.13.4 | RGI145_RS22440 | -
Phenylacetate:CoA ligase | ATP + CoA + PACT → PPi + AMP + 2 H+ + Phenylacetyl-CoA | cytosol | 6.2.1.30 | RGI145_RS00555 | -
(S)-3-hydroxyacyl-CoA:NAD+ oxidoreductase | NAD + 4 H+ + (3S)-3-Hydroxyadipyl-CoA ⇌ NADH + 3-Oxoadipyl-CoA | cytosol | 1.1.1.157, 1.1.1.35 | RGI145_RS00960 and RGI145_RS00845 and RGI145_RS00235 | -
(2E)-3-(3-hydroxyphenyl)prop-2-enoate,NADH:oxygen oxidoreductase (2-hydroxylating) | NADH + O2 + H+ + 3-Coumaric acid → H2O + NAD + 2,3-dihydroxicinnamic acid | cytosol | 1.14.13.127 | RGI145_RS22440 | -
2-oxopent-4-enoate hydratase | H2O + Oxopent-4-enoate → 4-Hydroxy-2-oxovalerate | cytosol | 4.2.1.80 | RGI145_RS16410 | -
3-(3-hydroxyphenyl)propanoate,NADH:oxygen oxidoreductase (2-hydroxylating) | NADH + O2 + H+ + Dihydro-3-coumaric acid → H2O + NAD + 2,3-Dihydroxyphenylpropanoate | cytosol | 1.14.13.127 | RGI145_RS22440 | -
L-Phenylalanine:2-oxoglutarate aminotransferase | 2-Oxoglutarate + L-Phenylalanine ⇌ L-Glutamate + Phenylpyruvate | cytosol | 2.6.1.1, 2.6.1.5, 2.6.1.57 | RGI145_RS01295 | -
Phenylpyruvate:oxygen oxidoreductase (hydroxylating,decarboxylating) | O2 + Phenylpyruvate → CO2 + 2-Hydroxyphenylacetate | cytosol | 1.13.11.27 | RGI145_RS19385 and RGI145_RS17185 | -